Mannheimia succiniciproducens MBEL55E SEED model (ModelSEED/ProjectNotebooks): Lactose and Galactose Uptake and Utilization
Organism: [Mannheimia] succiniciproducens MBEL55E
4 reactions and 5 genes.

1. Lactose galactohydrolase, EC 3.2.1.108
   H2O + LACT <=> D-Glucose + Galactose  (cytosol)
   Genes: peg.708 or peg.760

2. alpha-D-Glucose 1-epimerase, EC 5.1.3.3
   D-Glucose <=> beta-D-Glucose  (cytosol)
   Genes: peg.611

3. ATP:D-galactose 1-phosphotransferase, EC 2.7.1.6
   ATP + Galactose <=> ADP + D-Galactose 1-phosphate  (cytosol)
   Genes: peg.610

4. UTP:alpha-D-hexose-1-phosphate uridylyltransferase, EC 2.7.7.10
   UTP + D-Galactose 1-phosphate <=> PPi + UDP-galactose  (cytosol)
   Genes: peg.609